One subsystem of ModelinRefCondition_g3p (SystemsBioinformatics/cbmpy), a genome-scale metabolic model of an organism or community that the file does not name: 7 reactions.
The model file names no subsystems; reactions are grouped by the subsystem or pathway that their identifiers have in BiGG, VMH, KEGG or MetaCyc, so a group may be only a fragment of its pathway.

- 2 Oxidized ferredoxin + Phytyl diphosphate + 1,4-Dihydroxy-2-naphthoate => H+ + CO2 + Diphosphate + 2 Reduced ferredoxin + Demethylphylloquinone in the cytosol. 1,4-dihydroxy-2-naphthoate phytyltransferase, no gene assigned.
- H+ + Homogentisate + Phytyl diphosphate => CO2 + Diphosphate + 2-Methyl-6-phytylquinol in the cytosol. homogenitisate phytyltransferase (EC 2.5.1.115), no gene assigned.
- 2-Methyl-6-phytylquinol => delta-Tocopherol in the cytosol. tocopherol cyclase (d) (EC 5.5.1.24), no gene assigned.
- S-Adenosyl-L-methionine + delta-Tocopherol <=> H+ + S-Adenosyl-L-homocysteine + beta-Tocopherol in the cytosol. tocopherol O-methyltransferase(2) (EC 2.1.1.95), no gene assigned.
- S-Adenosyl-L-methionine + 2-Methyl-6-phytylquinol <=> H+ + S-Adenosyl-L-homocysteine + 2,3-Dimethyl-5-phytylquinol in the cytosol. 2-methyl-6-phytylbenzoquinone methyltransferase (EC 2.1.1.295), no gene assigned.
- 2,3-Dimethyl-5-phytylquinol <=> gamma-Tocopherol in the cytosol. tocopherol cyclase (g) (EC 5.5.1.24), no gene assigned.
- S-Adenosyl-L-methionine + gamma-Tocopherol <=> H+ + S-Adenosyl-L-homocysteine + alpha-Tocopherol in the cytosol. tocopherol O-methyltransferase (EC 2.1.1.95), no gene assigned.

Subsystem: Ubiquinone and other pterpenoids biosynthesis